E. coli iJR904 (bioasp/meneco-pp): Alternate Carbon Metabolism
Organism: an organism or community that the file does not name
163 reactions.
The model file names no subsystems; reactions are grouped by the subsystem or pathway that their identifiers have in BiGG, VMH, KEGG or MetaCyc, so a group may be only a fragment of its pathway.

1. 2-dehydro-D-gluconate reductase (NADH) (2DGLCNRx)
   2-Dehydro-D-gluconate + H+ + NADH => D-Gluconate + NAD+  (cytosol)

2. Gluconokinase (GNK), EC 2.7.1.12
   ATP C10H12N5O13P3 + D-Gluconate => ADP C10H12N5O10P2 + H+ + 6-Phospho-D-gluconate  (cytosol)

3. 3-hydroxycinnamate hydroxylase (3HCINNMH), EC 1.14.13.127
   3-hydroxycinnamic acid + H+ + NADH + O2 => 2,3-dihydroxicinnamic acid + H2O + NAD+  (cytosol)

4. 3-(3-hydroxy-phenyl)propionate hydroxylase (3HPPPNH), EC 1.14.13.127
   3-(3-hydroxy-phenyl)propionate + H+ + NADH + O2 => H2O + NAD+ + 3-(2,3-Dihydroxyphenyl)propanoate  (cytosol)

5. 2,3-dihydroxypheylpropionate 1,2-dioxygenase (HPPPNDO), EC 1.13.11.16
   3-(2,3-Dihydroxyphenyl)propanoate + O2 => 2-Hydroxy-6-oxonona-2,4-diene-1,9-dioate + H+  (cytosol)

6. 2-hydroxy-6-ketonona-2,4-dienedioic acid hydrolase (HKNDDH), EC 3.7.1.14
   H2O + 2-Hydroxy-6-oxonona-2,4-diene-1,9-dioate => Succinate + H+ + 2-Oxopent-4-enoate  (cytosol)

7. 2-oxopent-4-enoate hydratase (OP4ENH), EC 4.2.1.80
   H2O + 2-Oxopent-4-enoate => 4-Hydroxy-2-oxopentanoate  (cytosol)

8. 4-hydroxy-2-oxopentanoate aldolase (HOPNTAL), EC 4.1.2, 4.1.2.n4, 4.1.3.39
   4-Hydroxy-2-oxopentanoate => Pyruvate + Acetaldehyde  (cytosol)

9. Aldehyde dehydrogenase (acetaldehyde, NAD) (ALDD2x), EC 1.2.1.3, 1.2.1.5
   Acetaldehyde + H2O + NAD+ => Acetate + 2 H+ + NADH  (cytosol)

10. Aldehyde dehydrogenase (acetaldehyde, NADP) (ALDD2y), EC 1.2.1.-, 1.2.1.4, 1.2.1.5
   Acetaldehyde + H2O + NADP+ => Acetate + 2 H+ + NADPH  (cytosol)

11. Methylisocitrate lyase (MCITL2), EC 4.1.3.30
   Methylisocitrate <=> Pyruvate + Succinate  (cytosol)

12. Propanoyl-CoA: succinate CoA-transferase (PPCSCT), EC 2.8.3.1
   Propanoyl-CoA + Succinate => Succinyl-CoA + Propionate (n-C3:0)  (cytosol)

13. Acetate-CoA ligase (ADP-forming) (ACCOAL), EC 6.2.1.13
   ATP C10H12N5O13P3 + CoA + Propionate (n-C3:0) => ADP C10H12N5O10P2 + Propanoyl-CoA + Phosphate  (cytosol)

14. 2-methylcitrate synthase (MCITS), EC 2.3.3.5
   H2O + Oxaloacetate + Propanoyl-CoA => H+ + 2-Methylcitrate + CoA  (cytosol)

15. 2-methylcitrate dehydratase (MCITD), EC 4.2.1.79
   2-Methylcitrate => H2O + Cis-2-Methylaconitate  (cytosol)

16. Phosphate acetyltransferase (PTA2), EC 2.3.1.222, 2.3.1.8
   Phosphate + Propanoyl-CoA => Propanoyl phosphate + CoA  (cytosol)

17. Propionate kinase (PPAKr), EC 2.7.2.15
   ADP C10H12N5O10P2 + Propanoyl phosphate <=> ATP C10H12N5O13P3 + Propionate (n-C3:0)  (cytosol)

18. Methylmalonyl-CoA mutase (MMM2), EC 5.4.99.2
   Succinyl-CoA => (R)-Methylmalonyl-CoA  (cytosol)

19. Methylmalonyl-CoA epimerase (MME), EC 5.1.99.1
   (R)-Methylmalonyl-CoA <=> (S)-Methylmalonyl-CoA  (cytosol)

20. Methylmalonyl-CoA decarboxylase (MMCD), EC 4.1.1.41, 4.1.1.9
   H+ + (S)-Methylmalonyl-CoA => CO2 + Propanoyl-CoA  (cytosol)

21. Arabinose-5-phosphate isomerase (A5PISO), EC 5.3.1.13
   ru5p-D <=> D-Arabinose 5-phosphate  (cytosol)

22. Alpha-amylase (AAMYL)
   1,4-alpha-D-glucan => Maltohexaose  (cytosol)

23. Amylomaltase (maltohexaose) (AMALT4), EC 2.4.1.25
   Maltose C12H22O11 + Maltohexaose => glc-D + Maltoheptaose  (cytosol)

24. D-glucose O-acetyltransferase (GLCATr), EC 2.3.1.79
   Acetyl-CoA + glc-D <=> acglc-D + CoA  (cytosol)

25. Xylose isomerase (XYLI2), EC 5.3.1.5
   glc-D <=> D-Fructose  (cytosol)

26. Hexokinase (D-fructose:ATP) (HEX7), EC 2.7.1.1, 2.7.1.4
   ATP C10H12N5O13P3 + D-Fructose => ADP C10H12N5O10P2 + H+ + D-Fructose 6-phosphate  (cytosol)

27. Allulose 6-phosphate epimerase (ALLULPE), EC 5.1.3, 5.1.3.-
   Allulose 6-phosphate <=> D-Fructose 6-phosphate  (cytosol)

28. D-fructose 6-phosphate phosphatase (F6PP)
   D-Fructose 6-phosphate + H2O => Phosphate + D-Fructose  (cytosol)

29. Mannitol-1-phosphate 5-dehydrogenase (M1PD), EC 1.1.1.17
   D-Mannitol 1-phosphate + NAD+ <=> H+ + D-Fructose 6-phosphate + NADH  (cytosol)

30. Mannose-6-phosphate isomerase (MAN6PI), EC 5.3.1.8
   D-Mannose 6-phosphate <=> D-Fructose 6-phosphate  (cytosol)

31. Sorbitol-6-phosphate dehydrogenase (SBTPD), EC 1.1.1.140
   NAD+ + D-Sorbitol 6-phosphate <=> H+ + D-Fructose 6-phosphate + NADH  (cytosol)

32. Maltodextrin phosphorylase (maltoheptaose) (MLTP3), EC 2.4.1.1
   Maltoheptaose + Phosphate <=> Maltohexaose + D-Glucose 1-phosphate  (cytosol)

33. Maltodextrin phosphorylase (maltopentaose) (MLTP1), EC 2.4.1.1
   Maltopentaose + Phosphate <=> D-Glucose 1-phosphate + Maltotetraose  (cytosol)

34. Maltodextrin phosphorylase (maltohexaose) (MLTP2), EC 2.4.1.1
   Maltohexaose + Phosphate <=> D-Glucose 1-phosphate + Maltopentaose  (cytosol)

35. Phosphoglucomutase (PGMT), EC 5.4.2.2, 5.4.2.5, 5.4.2.8
   D-Glucose 1-phosphate <=> D-Glucose 6-phosphate  (cytosol)

36. Fructoselysine phosphate deglycase (FRULYSDG)
   Fructoselysine Phosphate + H2O <=> D-Glucose 6-phosphate + lys-L  (cytosol)

37. Alpha,alpha-trehalose-phosphate synthase (UDP-forming) (TRE6PS), EC 2.4.1.15
   D-Glucose 6-phosphate + UDPglucose => Alpha,alpha'-Trehalose 6-phosphate + H+ + UDP C9H11N2O12P2  (cytosol)

38. Trehalose-6-phosphate hydrolase (TRE6PH), EC 3.2.1.122, 3.2.1.93
   H2O + Alpha,alpha'-Trehalose 6-phosphate => D-Glucose 6-phosphate + glc-D  (cytosol)

39. Trehalose-phosphatase (TRE6PP), EC 3.1.3.12
   H2O + Alpha,alpha'-Trehalose 6-phosphate => Phosphate + Trehalose  (cytosol)

40. Amylomaltase (maltopentaose) (AMALT3), EC 2.4.1.25
   Maltose C12H22O11 + Maltopentaose => Maltohexaose + glc-D  (cytosol)

41. Maltodextrin glucosidase (maltohexaose) (MLTG4), EC 3.2.1.20
   H2O + Maltohexaose => glc-D + Maltopentaose  (cytosol)

42. Maltodextrin glucosidase (maltopentaose) (MLTG3), EC 3.2.1.20, 3.2.1.74
   H2O + Maltopentaose => Maltotetraose + glc-D  (cytosol)

43. Amylomaltase (maltotetraose) (AMALT2), EC 2.4.1.25
   Maltose C12H22O11 + Maltotetraose => glc-D + Maltopentaose  (cytosol)

44. Maltodextrin glucosidase (maltotetraose) (MLTG2)
   H2O + Maltotetraose => Maltotriose C18H32O16 + glc-D  (cytosol)

45. Amylomaltase (maltotriose) (AMALT1), EC 2.4.1.25
   Maltose C12H22O11 + Maltotriose C18H32O16 => Maltotetraose + glc-D  (cytosol)

46. Maltodextrin glucosidase (maltotriose) (MLTG1), EC 3.2.1.20
   H2O + Maltotriose C18H32O16 => glc-D + Maltose C12H22O11  (cytosol)

47. Maltose O-acetyltransferase (MALTATr), EC 2.3.1.79
   Acetyl-CoA + Maltose C12H22O11 <=> Acetyl-maltose + CoA  (cytosol)

48. Alpha-amylase (periplasm) (AAMYLpp)
   1,4-alpha-D-glucan => Maltohexaose  (periplasm)

49. Arbutin 6-phosphate glucohydrolase (AB6PGH), EC 3.2.1.86
   Arbutin 6-phosphate + H2O => D-Glucose 6-phosphate + Hydroquinone  (cytosol)

50. Acetyl-CoA:acetoacetyl-CoA transferase (ACACCT), EC 2.8.3.8, 2.8.3.9
   Acetoacetate + Acetyl-CoA => Acetate + Acetoacetyl-CoA  (cytosol)

51. N-acetyl-D-glucosamine 1-phosphatase (periplasm) (ACGAM1PPpp), EC 3.1.3.10
   N-Acetyl-D-glucosamine 1-phosphate + H2O => Phosphate + N-Acetyl-D-glucosamine  (periplasm)

52. N-acetylmuramate 6-phosphate hydrolase (ACM6PH), EC 4.2.1.126
   N-acetylmuramate 6-phosphate + H2O => lac-D + N-Acetyl-D-glucosamine 6-phosphate  (cytosol)

53. N-acetylglucosamine-6-phosphate deacetylase (AGDC), EC 3.5.1.25
   N-Acetyl-D-glucosamine 6-phosphate + H2O => Acetate + D-Glucosamine 6-phosphate  (cytosol)

54. Glucosamine-6-phosphate deaminase (G6PDA), EC 3.5.99.6
   D-Glucosamine 6-phosphate + H2O => Ammonium + D-Fructose 6-phosphate  (cytosol)

55. N-acetylmannosamine 6-phosphate epimerase (AMANAPEr), EC 5.1.3.9
   N-Acetyl-D-mannosamine 6-phosphate <=> N-Acetyl-D-glucosamine 6-phosphate  (cytosol)

56. N-Acetylneuraminate lyase (ACNML), EC 4.1.3.3
   N-Acetylneuraminate => Pyruvate + N-Acetyl-D-mannosamine  (cytosol)

57. N-acetyl-D-mannosamine kinase (AMANK), EC 2.7.1.60
   N-Acetyl-D-mannosamine + ATP C10H12N5O13P3 => ADP C10H12N5O10P2 + H+ + N-Acetyl-D-mannosamine 6-phosphate  (cytosol)

58. Adenosine hydrolase (ADNUC), EC 3.2.2.1, 3.2.2.7, 3.2.2.8
   Adenosine + H2O => rib-D + Adenine  (cytosol)

59. Ribokinase (RBK), EC 2.7.1.15
   ATP C10H12N5O13P3 + rib-D => ADP C10H12N5O10P2 + H+ + Alpha-D-Ribose 5-phosphate  (cytosol)

60. Phosphopentomutase (PPM), EC 5.4.2, 5.4.2.2, 5.4.2.7
   Alpha-D-Ribose 1-phosphate <=> Alpha-D-Ribose 5-phosphate  (cytosol)

61. Ribose 5-phosphate phosphatase (R5PP)
   H2O + Alpha-D-Ribose 5-phosphate => rib-D + Phosphate  (cytosol)

62. Alcohol dehydrogenase (glycerol) (ALCD19), EC 1.1.1.21, 1.1.1.72
   D-Glyceraldehyde + H+ + NADH <=> NAD+ + Glycerol  (cytosol)

63. Glycerol dehydrogenase (GLYCDx), EC 1.1.1.6
   Glycerol + NAD+ => H+ + Dihydroxyacetone + NADH  (cytosol)

64. Dihydroxyacetone phosphotransferase (DHAPT), EC 2.7.1.121
   Dihydroxyacetone + Phosphoenolpyruvate => Pyruvate + Dihydroxyacetone phosphate  (cytosol)

65. L-fuculose 1-phosphate aldolase (FCLPA), EC 4.1.2.17
   L-Fuculose 1-phosphate <=> lald-L + Dihydroxyacetone phosphate  (cytosol)

66. Glycerol-3-phosphate dehydrogenase (NADP) (G3PD2), EC 1.1.1.94
   Glycerol 3-phosphate + NADP+ <=> H+ + NADPH + Dihydroxyacetone phosphate  (cytosol)

67. Rhamnulose-1-phosphate aldolase (RMPA), EC 4.1.2.19
   L-Rhamnulose 1-phosphate <=> lald-L + Dihydroxyacetone phosphate  (cytosol)

68. Tagatose-bisphosphate aldolase (TGBPA), EC 4.1.2.40
   tagdp-D <=> Glyceraldehyde 3-phosphate + Dihydroxyacetone phosphate  (cytosol)

69. Lactaldehyde dehydrogenase (LCADi), EC 1.2.1.22
   H2O + lald-L + NAD+ => 2 H+ + lac-L + NADH  (cytosol)

70. Lacaldehyde reductase (S-propane-1,2-diol forming) (LCARS), EC 1.1.1.77
   H+ + lald-L + NADH <=> (S)-Propane-1,2-diol + NAD+  (cytosol)

71. Glycerol kinase (GLYK), EC 2.7.1.30
   ATP C10H12N5O13P3 + Glycerol => ADP C10H12N5O10P2 + H+ + Glycerol 3-phosphate  (cytosol)

72. Glycerol-3-phosphatase (G3PT), EC 3.1.3.2, 3.1.3.21
   Glycerol 3-phosphate + H2O => Phosphate + Glycerol  (cytosol)

73. Aldehyde dehydrogenase (propanal, NADP) (ALDD3y)
   H2O + NADP+ + Propanal => 2 H+ + NADPH + Propionate (n-C3:0)  (cytosol)

74. Aldehyde dehydrogenase (butanal, NAD) (ALDD4)
   Butanal C4H8O + H2O + NAD+ => Butyrate (n-C4:0) + 2 H+ + NADH  (cytosol)

75. Acetyl-CoA:butyrate-CoA transferase (BUTCT), EC 2.8.3.8
   Acetyl-CoA + Butyrate (n-C4:0) => Acetate + Butanoyl-CoA  (cytosol)

76. Allose kinase (ALLK), EC 2.7.1.55
   all-D + ATP C10H12N5O13P3 => ADP C10H12N5O10P2 + H+ + D-Allose 6-phosphate  (cytosol)

77. Allose 6-phosphate isomerase (ALLPI), EC 5.3.1.6
   D-Allose 6-phosphate <=> Allulose 6-phosphate  (cytosol)

78. Altronate hydrolase (ALTRH), EC 4.2.1.7
   D-Altronate => 2-Dehydro-3-deoxy-D-gluconate + H2O  (cytosol)

79. 2-dehydro-3-deoxygluconokinase (DDGLK), EC 2.7.1.178, 2.7.1.45
   2-Dehydro-3-deoxy-D-gluconate + ATP C10H12N5O13P3 => ADP C10H12N5O10P2 + 2-Dehydro-3-deoxy-D-gluconate 6-phosphate + H+  (cytosol)

80. L-arabinose isomerase (ARAI), EC 5.3.1.4, 5.3.1.5
   arab-L <=> rbl-L  (cytosol)

81. L-ascorbate 6-phosphate lactonase (ASCBPL), EC 3.1.1, 3.1.1.-
   L-ascorbate-6-phosphate + H2O => H+ + 3-keto-L-gulonate-6-phosphate  (cytosol)

82. 3-keto-L-gulonate 6-phosphate decarboxylase (KG6PDC), EC 4.1.1.85
   3-keto-L-gulonate-6-phosphate + H+ => CO2 + xu5p-L  (cytosol)

83. L-xylulose 5-phosphate 3-epimerase (X5PL3E), EC 5.-.-.-, 5.1.3.22
   xu5p-L => ru5p-L  (cytosol)

84. L-ribulose-phosphate 4-epimerase (RBP4E), EC 5.1.3.4
   ru5p-L <=> xu5p-D  (cytosol)

85. Cytidine hydrolase (CYTDH), EC 3.2.2.3, 3.2.2.8
   Cytidine + H2O => Cytosine + rib-D  (cytosol)

86. 2,3-diaminopropionate amonnia lyase (DAPAL), EC 4.3.1.15
   2,3-diaminopropionate + H2O => Pyruvate + 2 Ammonium  (cytosol)

87. 2,3-dihydroxycinnamate dehydrogenase (DHCIND), EC 1.3.1.87
   Cis-3-(3-carboxyethenyl)-3,5-cyclohexadiene-1,2-diol + NAD+ => H+ + 2,3-dihydroxicinnamic acid + NADH  (cytosol)

88. 2,3-dihydroxyphenylpropionate dehydrogenase (DHPPD), EC 1.3.1.87
   Cis-3-(3-carboxyethyl)-3,5-cyclohexadiene-1,2-diol + NAD+ => H+ + 3-(2,3-Dihydroxyphenyl)propanoate + NADH  (cytosol)

89. 2,5-diketo-D-gluconate reductase (DKGLCNR1)
   2,5-diketo-D-gluconate + H+ + NADPH => NADP+ + 2-Dehydro-L-gulonate  (cytosol)

90. 2-dehydro-L-gulonate reductase (NADH) (2DGULRx)
   2-Dehydro-L-gulonate + H+ + NADH => idon-L + NAD+  (cytosol)

91. L-idonate 5-dehydrogenase (IDOND), EC 1.1.1.264, 1.1.1.366
   5-Dehydro-D-gluconate + H+ + NADH <=> idon-L + NAD+  (cytosol)

92. 2-dehydro-L-gulonate reductase (NADPH) (2DGULRy)
   2-Dehydro-L-gulonate + H+ + NADPH => NADP+ + idon-L  (cytosol)

93. 2,5-diketo-D-gluconate reductase (NADH) (DKGLCNR2x)
   2,5-diketo-D-gluconate + H+ + NADH => 5-Dehydro-D-gluconate + NAD+  (cytosol)

94. L-indonate 5-dehydrogenase (NADP) (IDOND2), EC 1.1.1.264
   5-Dehydro-D-gluconate + H+ + NADPH => NADP+ + idon-L  (cytosol)

95. 2,3 dioxo-L-gulonate reductase (DOGULNR), EC 1.1.1.130
   2,3-Dioxo-L-gulonate + H+ + NADH => 3-Dehydro-L-gulonate + NAD+  (cytosol)

96. 3-keto-L-gulonate kinase (3KGK), EC 2.7.1.53
   3-Dehydro-L-gulonate + ATP C10H12N5O13P3 => ADP C10H12N5O10P2 + H+ + 3-keto-L-gulonate-6-phosphate  (cytosol)

97. L-fucose isomerase (FCI), EC 5.3.1.3
   fuc-L <=> fcl-L  (cytosol)

98. L-fuculokinase (FCLK), EC 2.7.1.51
   ATP C10H12N5O13P3 + fcl-L => ADP C10H12N5O10P2 + H+ + L-Fuculose 1-phosphate  (cytosol)

99. Beta-fructofuranosidase (FFSD), EC 3.2.1.26
   H2O + Sucrose 6-phosphate => D-Glucose 6-phosphate + D-Fructose  (cytosol)

100. Fructose-1-phosphate kinase (FRUK), EC 2.7.1.56
   ATP C10H12N5O13P3 + D-Fructose 1-phosphate => ADP C10H12N5O10P2 + H+ + D-Fructose 1,6-bisphosphate  (cytosol)

101. Fructoselysine 3-epimerase (FRULYSE)
   Psicoselysine <=> Fructoselysine  (cytosol)

102. Fructoselysine Kinase (FRULYSK)
   ATP C10H12N5O13P3 + Fructoselysine => ADP C10H12N5O10P2 + H+ + Fructoselysine Phosphate  (cytosol)

103. Glycerol 2-phosphate phosphatase (periplasmic) (G2PPpp), EC 3.1.3.19
   Glycerol 2-phosphate + H2O => Phosphate + Glycerol  (periplasm)

104. Galactarate dehydratase (GALCTD), EC 4.2.1.42
   galct-D => H2O + 5-Dehydro-4-deoxy-D-glucarate  (cytosol)

105. 5-dehydro-4-deoxyglucarate aldolase (GLCRAL), EC 4.1.2.20
   5-Dehydro-4-deoxy-D-glucarate => Pyruvate + 2-Hydroxy-3-oxopropanoate  (cytosol)

106. Hydroxypyruvate isomerase (HPYRI), EC 5.3.1.22
   Hydroxypyruvate <=> 2-Hydroxy-3-oxopropanoate  (cytosol)

107. Tartronate semialdehyde reductase (TRSARr), EC 1.1.1, 1.1.1.60
   2-Hydroxy-3-oxopropanoate + H+ + NADH <=> NAD+ + (R)-Glycerate  (cytosol)

108. L-galactonate oxidoreductase (GALCTLO), EC 1.1.1.
   galctn-L + NAD+ => H+ + D-Tagaturonate + NADH  (cytosol)

109. Glucuronate isomerase (D-galacturonate) (GUI2), EC 5.3.1.12
   D-Galacturonate <=> D-Tagaturonate  (cytosol)

110. Tagaturonate reductase (TAGURr), EC 1.1.1.58
   D-Altronate + NAD+ <=> H+ + D-Tagaturonate + NADH  (cytosol)

111. Galactonate dehydratase (GALCTND), EC 4.2.1.140, 4.2.1.6
   galctn-D => 2-Dehydro-3-deoxy-D-galactonate + H2O  (cytosol)

112. 2-dehydro-3-deoxygalactonokinase (DDGALK), EC 2.7.1.178, 2.7.1.58
   2-Dehydro-3-deoxy-D-galactonate + ATP C10H12N5O13P3 => ADP C10H12N5O10P2 + H+ + 2-Dehydro-3-deoxy-D-galactonate 6-phosphate  (cytosol)

113. Aldose-1-epimerase (GALM2pp), EC 5.1.3.3
   gal-bD => D-Galactose  (periplasm)

114. A-galactosidase (melibiose) (GALS3), EC 3.2.1.22
   H2O + Melibiose C12H22O11 => D-Galactose + glc-D  (cytosol)

115. Galactokinase (GALKr), EC 2.7.1.6
   ATP C10H12N5O13P3 + D-Galactose <=> ADP C10H12N5O10P2 + H+ + Alpha-D-Galactose 1-phosphate  (cytosol)

116. Gamma glutamyl putrescine synthase (GGPTRCS), EC 6.3.1.11
   ATP C10H12N5O13P3 + glu-L + Putrescine => ADP C10H12N5O10P2 + H+ + Gamma-glutamyl-putrescine + Phosphate  (cytosol)

117. Gamma glutamyl putrescine oxidase (GGPTRCO)
   Gamma-glutamyl-putrescine + H2O + O2 => Hydrogen peroxide + Ammonium + Gamma-glutamyl-gamma-butyraldehyde  (cytosol)

118. Gamma-glutamyl-gamma aminobutyric acid dehydrogenase (GGGABADr), EC 1.2.1.-
   Gamma-glutamyl-gamma-butyraldehyde + H2O + NADP+ <=> 2 H+ + NADPH + Gamma-glutamyl-gamma aminobutyric acid  (cytosol)

119. Glucarate dehydratase (GLCRD), EC 4.2.1.40
   D-Glucarate => H2O + 5-Dehydro-4-deoxy-D-glucarate  (cytosol)

120. Galactitol-1-phosphate dehydrogenase (GLTPD), EC 1.1.1.251, 1.1.1.
   Galactitol 1-phosphate + NAD+ <=> H+ + tag6p-D + NADH  (cytosol)

121. Phosphofructokinase (PFK_2), EC 2.7.1.11, 2.7.1.144, 2.7.1.56
   ATP C10H12N5O13P3 + tag6p-D => tagdp-D + ADP C10H12N5O10P2 + H+  (cytosol)

122. Glucuronate isomerase (D-glucuronate) (GUI1), EC 5.3.1.12
   D-Glucuronate <=> D-Fructuronate  (cytosol)

123. Mannonate oxidoreductase (MANAO), EC 1.1.1.57
   D-Mannonate + NAD+ <=> H+ + D-Fructuronate + NADH  (cytosol)

124. 2-hydroxy-6-ketononotrienedioate hydrolase (HKNTDH), EC 3.7.1.14
   H2O + 2-hydroxy-6-ketononatrienedioate => H+ + 2-Oxopent-4-enoate + Fumarate  (cytosol)

125. Hydroxypyruvate reductase (NADH) (HPYRRx), EC 1.1.1.26, 1.1.1.29, 1.1.1.81
   H+ + Hydroxypyruvate + NADH => NAD+ + (R)-Glycerate  (cytosol)

126. Hydroxypyruvate reductase (NADPH) (HPYRRy), EC 1.1.1, 1.1.1.79, 1.1.1.81
   H+ + Hydroxypyruvate + NADPH => NADP+ + (R)-Glycerate  (cytosol)

127. Acetyl-CoA:hexanoate-CoA transferase (HXCT), EC 2.8.3.8
   Acetyl-CoA + Hexanoate (n-C6:0) => Acetate + Hexanoyl-CoA (n-C6:0CoA)  (cytosol)

128. B-galactosidase (LACZ), EC 3.2.1.108, 3.2.1.23
   H2O + Lactose C12H22O11 => D-Galactose + glc-D  (cytosol)

129. B-galactosidase (LACZpp), EC 3.2.1.108, 3.2.1.23
   H2O + Lactose C12H22O11 => glc-D + D-Galactose  (periplasm)

130. Lyxose isomerase (LYXI), EC 5.3.1.-
   lyx-L => xylu-L  (cytosol)

131. L-xylulokinase (XYLK2), EC 2.7.1.53
   ATP C10H12N5O13P3 + xylu-L => ADP C10H12N5O10P2 + H+ + xu5p-L  (cytosol)

132. Malate decarboxylating oxidoreductase (decarboxylating) (MALDDH), EC 1.1.1.83
   mal-D + NAD+ => Pyruvate + CO2 + NADH  (cytosol)

133. 2-O-alpha-mannosyl-6-phosphate-D-glycerate hydrolase (MANPGH), EC 3.2.1.170
   H2O + 2(alpha-D-Mannosyl-6-phosphate)-D-glycerate => D-Mannose 6-phosphate + (R)-Glycerate  (cytosol)

134. Mannose 6-phosphate phosphatase (MN6PP)
   H2O + D-Mannose 6-phosphate => Phosphate + D-Mannose  (cytosol)

135. Phosphomannomutase (PMANM), EC 5.4.2.8
   D-Mannose 1-phosphate <=> D-Mannose 6-phosphate  (cytosol)

136. D-mannonate hydrolyase (MNNH), EC 4.2.1.8
   D-Mannonate => 2-Dehydro-3-deoxy-D-gluconate + H2O  (cytosol)

137. 2-Oxobutanoate formate lyase (OBTFL), EC 2.3.1, 2.3.1.54
   2-Oxobutanoate + CoA => Propanoyl-CoA + Formate  (cytosol)

138. Phenylacetate-CoA ligase (PACCOAL), EC 6.2.1.30
   ATP C10H12N5O13P3 + CoA + Phenylacetic acid => Diphosphate + AMP C10H12N5O7P + Phenylacetyl-CoA  (cytosol)

139. Phosphoglycolate phosphatase (PGLYCP), EC 3.1.3.18
   2-Phosphoglycolate + H2O => Phosphate + Glycolate C2H3O3  (cytosol)

140. Glycolate oxidase (GLYCTO2)
   Glycolate C2H3O3 + Ubiquinone-8 => Glyoxylate + Ubiquinol-8  (cytosol)

141. Glycolate oxidase (GLYCTO3)
   Glycolate C2H3O3 + Menaquinone 8 => Menaquinol 8 + Glyoxylate  (cytosol)

142. Glycolate oxidase (GLYCTO4)
   2-Demethylmenaquinone 8 + Glycolate C2H3O3 => 2-Demethylmenaquinol 8 + Glyoxylate  (cytosol)

143. Phytase (periplasm) (PHYTSpp)
   6 H2O + Myo-Inositol hexakisphosphate => 6 Phosphate + Myo-Inositol  (periplasm)

144. Phosphopentomutase 2 (deoxyribose) (PPM2), EC 5.4.2.7
   2-Deoxy-D-ribose 1-phosphate <=> 2-Deoxy-D-ribose 5-phosphate  (cytosol)

145. Deoxyribose-phosphate aldolase (DRPA), EC 4.1.2.4
   2-Deoxy-D-ribose 5-phosphate => Acetaldehyde + Glyceraldehyde 3-phosphate  (cytosol)

146. Ribose 1-phosphokinase (R1PK)
   ATP C10H12N5O13P3 + Alpha-D-Ribose 1-phosphate => ADP C10H12N5O10P2 + H+ + D-Ribose 1,5-bisphosphate  (cytosol)

147. Ribose-1,5-bisphosphokinase (R15BPK), EC 2.7.4.23
   ATP C10H12N5O13P3 + D-Ribose 1,5-bisphosphate => ADP C10H12N5O10P2 + 5-Phospho-alpha-D-ribose 1-diphosphate  (cytosol)

148. Ribose 5-phosphate phosphatase (R5PPpp)
   H2O + Alpha-D-Ribose 5-phosphate => Phosphate + rib-D  (periplasm)

149. Rhamnulokinase (RMK), EC 2.7.1.5
   ATP C10H12N5O13P3 + L-Rhamnulose => ADP C10H12N5O10P2 + H+ + L-Rhamnulose 1-phosphate  (cytosol)

150. L(+)-tartrate dehydratase (TARTD), EC 4.2.1.32
   tartr-L => H2O + Oxaloacetate  (cytosol)

151. Taurine dioxygenase (TAUDO), EC 1.14.11.17
   2-Oxoglutarate + O2 + Taurine C2H7NO3S => Sulfite + CO2 + Succinate + H+ + Aminoacetaldehyde  (cytosol)

152. Alpha,alpha-trehalase (periplasm) (TREHpp), EC 3.2.1.28
   H2O + Trehalose => 2 glc-D  (periplasm)

153. UDP-N-acetyl-D-galactosamine pyrophosphohydrolase (periplasm) (UACGALPpp), EC 3.6.1.45
   H2O + UDP-N-acetyl-D-galactosamine => UMP C9H11N2O9P + N-Acetyl-D-galactosamine 1-phosphate + 2 H+  (periplasm)

154. N-acetyl-D-galactosamine 1-phosphatase (periplasm) (ACGAL1PPpp), EC 3.1.3.10
   N-Acetyl-D-galactosamine 1-phosphate + H2O => N-Acetyl-D-galactosamine + Phosphate  (periplasm)

155. UDPglucose 4-epimerase (UDPG4E), EC 5.1.3.2
   UDPglucose <=> UDPgalactose  (cytosol)

156. UDPgalactose pyrophosphohydrolase (UDPGALPpp), EC 3.6.1.45
   H2O + UDPgalactose => UMP C9H11N2O9P + Alpha-D-Galactose 1-phosphate + 2 H+  (periplasm)

157. D-galactose 1-phosphatase (GAL1PPpp), EC 3.1.3.94
   Alpha-D-Galactose 1-phosphate + H2O => Phosphate + D-Galactose  (periplasm)

158. UDPglucose pyrophosphohydrolase (UDPGPpp), EC 3.6.1.45, 3.6.1.8, 3.6.1.9
   H2O + UDPglucose => UMP C9H11N2O9P + D-Glucose 1-phosphate + 2 H+  (periplasm)

159. UDP-D-glucuronate pyrophosphohydrolase (periplasm) (UGLCURPpp)
   H2O + UDP-D-glucuronate => UMP C9H11N2O9P + D-Glucuronate 1-phosphate + 2 H+  (periplasm)

160. Glucuronate 1-phosphate phosphatase (periplasm) (GUR1PPpp)
   D-Glucuronate 1-phosphate + H2O => D-Glucuronate + Phosphate  (periplasm)

161. Ureidoglycolate dehydrogenase (URDGLYCD), EC 1.1.1.154, 1.1.1.350
   NAD+ + (-)-Ureidoglycolate => H+ + Oxalureate + NADH  (cytosol)

162. Uridine hydrolase (URIH), EC 3.2.2.3
   H2O + Uridine => rib-D + Uracil  (cytosol)

163. Xylose isomerase (XYLI1), EC 5.3.1.5
   xyl-D <=> xylu-D  (cytosol)